One subsystem of Path2Models BMID000000140324, a genome-scale metabolic model of Thermoproteus uzoniensis (strain 768-20): 1 reaction and 1 gene.
The model assigns no subsystems; reactions are grouped by the KEGG pathway of their KEGG reaction, so a group may be only a fragment of its pathway. Arrows are two-way because the pipeline did not curate directions.

reaction | equation | compartment | EC | gene rule | PMID
(5-Glutamyl)-peptide:amino-acid 5-glutamyltransferase | H(+) + an L-amino acid + leukotriene C4 <=> 5-L-glutamyl amino acid + leukotriene D4 | intracellular | 2.3.2.2 | TUZN_RS03955 | -

Subsystem: Arachidonic acid metabolism